Tyrosine, Tryptophan, and Phenylalanine Metabolism in Escherichia coli (genome 562.15111)
Subsystem of BiGGr 562_15111, a genome-scale metabolic model of Escherichia coli (genome 562.15111). It holds 24 reactions and 24 genes.
The model file names no subsystems; reactions are grouped by the subsystem or pathway that their identifiers have in BiGG, VMH, KEGG or MetaCyc, so a group may be only a fragment of its pathway.

reaction | equation | compartment | EC | gene rule | PMID
DDPA: 3-deoxy-D-arabino-heptulosonate 7-phosphate synthetase | D-erythrose 4-phosphate(2-) + H2O + phosphonatoenolpyruvate -> 7-phospho-2-dehydro-3-deoxy-D-arabino-heptonate + phosphate | cytosol | 2.5.1.54 | MPCEIHND_00654 or MPCEIHND_03093 or MPCEIHND_04131 | -
DHQS: 3-dehydroquinate synthase | 7-phospho-2-dehydro-3-deoxy-D-arabino-heptonate -> 3-dehydroquinate + phosphate | cytosol | 4.2.3.4 | MPCEIHND_01405 | -
DHQTi: 3-dehydroquinate dehydratase, irreversible | 3-dehydroquinate -> 3-dehydroshikimate + H2O | cytosol | 4.2.1.10 | MPCEIHND_04119 | -
SHK3Dr: shikimate dehydrogenase | 3-dehydroshikimate + hydron + NADPH(4-) <-> NADP(3-) + shikimate | cytosol | 1.1.1.25, 1.1.1.282 | MPCEIHND_01295 or MPCEIHND_04118 | -
QUINDHyi: Quinate dehydrogenase (NADP) | NADP(3-) + (-)-quinic acid -> 3-dehydroquinate + 2 hydron + NADPH(4-) | cytosol | - | MPCEIHND_04118 | -
IGPS: indole-3-glycerol-phosphate synthase | 1-(2-carboxylatophenylamino)-1-deoxy-D-ribulose 5-phosphate(3-) + hydron -> (1S,2R)-1-C-(indol-3-yl)glycerol 3-phosphate(2-) + CO2 + H2O | cytosol | 4.1.1.48 | MPCEIHND_03644 | -
TRPS3: tryptophan synthase (indoleglycerol phosphate) | (1S,2R)-1-C-(indol-3-yl)glycerol 3-phosphate(2-) -> glyceraldehyde 3-phosphate(2-) + 3H-indole | cytosol | 4.1.2.8, 4.2.1.20 | MPCEIHND_03642 and MPCEIHND_03643 | -
TRPAS2: Tryptophanase (L-tryptophan) | H2O + L-tryptophan zwitterion <-> 3H-indole + ammonium + pyruvate | cytosol | 4.1.99.1 | MPCEIHND_01729 | -
TRPS2: tryptophan synthase (indole) | 3H-indole + L-serine -> H2O + L-tryptophan zwitterion | cytosol | 4.2.1.122, 4.2.1.20 | MPCEIHND_03642 and MPCEIHND_03643 | -
TRPS1: tryptophan synthase (indoleglycerol phosphate) | (1S,2R)-1-C-(indol-3-yl)glycerol 3-phosphate(2-) + L-serine -> glyceraldehyde 3-phosphate(2-) + H2O + L-tryptophan zwitterion | cytosol | 4.2.1.20 | MPCEIHND_03642 and MPCEIHND_03643 | -
PPNDH: prephenate dehydratase | hydron + prephenate(2-) -> CO2 + H2O + keto-phenylpyruvate | cytosol | 4.2.1.51, 4.2.1.91 | MPCEIHND_00652 | -
PHETA1: phenylalanine transaminase | 2-oxoglutarate(2-) + L-phenylalanine zwitterion <-> L-glutamate(1-) + keto-phenylpyruvate | cytosol | 2.6.1.1, 2.6.1.5, 2.6.1.57 | MPCEIHND_02073 or MPCEIHND_03286 or MPCEIHND_01787 | -
TYRTA: tyrosine transaminase | 2-oxoglutarate(2-) + L-tyrosine <-> 3-(4-hydroxyphenyl)pyruvate + L-glutamate(1-) | cytosol | 2.6.1.1, 2.6.1.5, 2.6.1.57 | MPCEIHND_02073 or MPCEIHND_03286 or MPCEIHND_01787 | -
SHKK: shikimate kinase | ATP(4-) + shikimate -> ADP(3-) + hydron + 3-phosphonatoshikimate(3-) | cytosol | 2.7.1.71 | MPCEIHND_01406 or MPCEIHND_02749 | -
PSCVT: 3-phosphoshikimate 1-carboxyvinyltransferase | phosphonatoenolpyruvate + 3-phosphonatoshikimate(3-) <-> 5-O-(1-carboxylatovinyl)-3-phosphonatoshikimate + phosphate | cytosol | 2.5.1.19 | MPCEIHND_03266 | -
CHORS: chorismate synthase | 5-O-(1-carboxylatovinyl)-3-phosphonatoshikimate -> chorismate(2-) + phosphate | cytosol | 4.2.3.5 | MPCEIHND_00330 | -
ANS: anthranilate synthase | chorismate(2-) + L-glutamine -> anthranilate + L-glutamate(1-) + hydron + pyruvate | cytosol | 4.1.3.27 | MPCEIHND_03645 and MPCEIHND_03646 | -
ANPRT: anthranilate phosphoribosyltransferase | anthranilate + 5-O-phosphonato-alpha-D-ribofuranosyl diphosphate(5-) -> diphosphate(3-) + N-(5-phosphonato-beta-D-ribosyl)anthranilate | cytosol | 2.4.2.18 | MPCEIHND_03645 | -
PRAIi: phosphoribosylanthranilate isomerase (irreversible) | N-(5-phosphonato-beta-D-ribosyl)anthranilate -> 1-(2-carboxylatophenylamino)-1-deoxy-D-ribulose 5-phosphate(3-) | cytosol | 5.3.1.24 | MPCEIHND_03644 | -
ACANTHAT: acetyl-CoA:anthranilate acetyltransferase | acetyl-CoA(4-) + anthranilate -> N-acetylanthranilate + coenzyme A(4-) | cytosol | - | MPCEIHND_03848 | -
CHORM: chorismate mutase | chorismate(2-) -> prephenate(2-) | cytosol | 5.4.99.5 | MPCEIHND_00652 or MPCEIHND_00653 | -
PPND: prephenate dehydrogenase | NAD(1-) + prephenate(2-) -> 3-(4-hydroxyphenyl)pyruvate + CO2 + NADH(2-) | cytosol | 1.3.1.12 | MPCEIHND_00653 | -
TYRPpp: phospho-L-tyrosine phosphatase (periplasmic) | H2O + O(4)-phosphonatotyrosine(2-) -> phosphate + L-tyrosine | periplasm | - | MPCEIHND_02077 | -
QUINDH: Quinate dehydrogenase | NAD(1-) + (-)-quinic acid -> 3-dehydroquinate + 2 hydron + NADH(2-) | cytosol | 1.1.1.24, 1.1.1.282 | MPCEIHND_04118 | -